Cardiolipin Biosynthesis CL(16:1(9Z)/18:0/18:1(11Z)/18:1(11Z)) (SMP0093084, PW094105)

Organism: Rattus norvegicus
Category: Metabolic

Summary:
Cardiolipin (CL) is an important component of the inner mitochondrial membrane where it constitutes about 20% of the total lipid composition. It is essential for the optimal function of numerous enzymes that are involved in mitochondrial energy metabolism (Wikipedia). Cardiolipin biosynthesis occurs mainly in the mitochondria, but there also exists an alternative synthesis route for CDP-diacylglycerol that takes place in the endoplasmic reticulum. This second route may supplement this pathway. All membrane-localized enzymes are coloured dark green in the image. First, dihydroxyacetone phosphate (or glycerone phosphate) from glycolysis is used by the cytosolic enzyme glycerol-3-phosphate dehydrogenase [NAD(+)] to synthesize sn-glycerol 3-phosphate. Second, the mitochondrial outer membrane enzyme glycerol-3-phosphate acyltransferase esterifies an acyl-group to the sn-1 position of sn-glycerol 3-phosphate to form 1-acyl-sn-glycerol 3-phosphate (lysophosphatidic acid or LPA). Third, the enzyme 1-acyl-sn-glycerol-3-phosphate acyltransferase converts LPA into phosphatidic acid (PA or 1,2-diacyl-sn-glycerol 3-phosphate) by esterifying an acyl-group to the sn-2 position of the glycerol backbone. PA is then transferred to the inner mitochondrial membrane to continue cardiolipin synthesis. Fourth, magnesium-dependent phosphatidate cytidylyltransferase catalyzes the conversion of PA into CDP-diacylglycerol. Fifth, CDP-diacylglycerol--glycerol-3-phosphate 3-phosphatidyltransferase synthesizes phosphatidylglycerophosphate (PGP). Sixth, phosphatidylglycerophosphatase and protein-tyrosine phosphatase dephosphorylates PGP to form phosphatidylglycerol (PG). Last, cardiolipin synthase catalyzes the synthesis of cardiolipin by transferring a phosphatidyl group from a second CDP-diacylglycerol to PG. It requires a divalent metal cation cofactor.

Proteins:
Phosphatidate cytidylyltransferase (Cds2, G3V8W2); Phosphatidylglycerophosphatase and protein-tyrosine phosphatase 1 (Ptpmt1, G3V7B6); CDP-diacylglycerol--glycerol-3-phosphate 3-phosphatidyltransferase (Pgs1, D4A5W8); Cardiolipin synthase (CMP-forming) (Crls1, Q5U2V5); Glycerol-3-phosphate dehydrogenase [NAD(+)] (Gpd1l, D3ZAP9); Glycerol-3-phosphate acyltransferase 2, mitochondrial (Gpat2, D3ZI76); 1-acylglycerol-3-phosphate O-acyltransferase 1

Metabolites:
CDP-DG(16:1(9Z)/18:0); CDP-DG(18:1(11Z)/18:1(11Z)); CL(16:1(9Z)/18:0/18:1(11Z)/18:1(11Z)); Coenzyme A; Cytidine monophosphate; Cytidine triphosphate; Dihydroxyacetone phosphate; Glycerol 3-phosphate; Hydrogen Ion; LPA(16:1(9Z)/0:0); NAD; NADH; PA(16:1(9Z)/18:0); PG(16:1(9Z)/18:0); PGP(16:1(9Z)/18:0); Palmitoleyl-CoA; Phosphate; Pyrophosphate; Stearoyl-CoA; Water

Reactions:
1. NADH + Dihydroxyacetone phosphate + Hydrogen Ion => NAD + Glycerol 3-phosphate; catalysed by Glycerol-3-phosphate dehydrogenase [NAD(+)], cytoplasmic (Gpd1l)
2. Palmitoleyl-CoA + Glycerol 3-phosphate => Coenzyme A + LPA(16:1(9Z)/0:0); catalysed by Glycerol-3-phosphate acyltransferase 2, mitochondrial (Gpat2)
3. Stearoyl-CoA + LPA(16:1(9Z)/0:0) => Coenzyme A + PA(16:1(9Z)/18:0); catalysed by 1-acylglycerol-3-phosphate O-acyltransferase 1
4. Transport: PA(16:1(9Z)/18:0) [Mitochondrial Outer Membrane] => PA(16:1(9Z)/18:0) [Mitochondrial Inner Membrane]
5. PA(16:1(9Z)/18:0) + Cytidine triphosphate => Pyrophosphate + CDP-DG(16:1(9Z)/18:0); catalysed by Phosphatidate cytidylyltransferase (Cds2); EC 2.7.7.41
6. CDP-DG(16:1(9Z)/18:0) + Glycerol 3-phosphate => PGP(16:1(9Z)/18:0) + Cytidine monophosphate; catalysed by CDP-diacylglycerol--glycerol-3-phosphate 3-phosphatidyltransferase (Pgs1); EC 2.7.8.5
7. PGP(16:1(9Z)/18:0) + Water => PG(16:1(9Z)/18:0) + Phosphate; catalysed by Phosphatidylglycerophosphatase and protein-tyrosine phosphatase 1 (Ptpmt1)
8. PG(16:1(9Z)/18:0) + CDP-DG(18:1(11Z)/18:1(11Z)) => Cytidine monophosphate + CL(16:1(9Z)/18:0/18:1(11Z)/18:1(11Z)); catalysed by Cardiolipin synthase (CMP-forming) (Crls1)

Linked pathways:
Glycolysis via Dihydroxyacetone phosphate